One subsystem of AGORA2 Helicobacter pylori HUP B14, a genome-scale metabolic model of Helicobacter pylori HUP B14, version 2.01: 13 reactions and 8 genes.
Reactions are grouped by the subsystem they have in other AGORA2 strains.

- gamma-Coniceine + NADPH <=> Coniine + NADP+ in the cytoplasm. Gamma-Coniceine reductase, encoded by WP_001169379.1.
- Caffeoyl-CoA + Pelargonidin 3,5-di-beta-D-glucoside <=> CoA + H+ + Pelargonidin 3-glucoside 5-caffeoylglucoside in the cytoplasm. hydroxycinnamoyl-CoA:anthocyanidin 3,5-diglucoside 5-O-glucoside-6-O-hydroxycinnamoyltransferase, encoded by HPB14_RS03270.
- Caffeoyl-CoA + Delphinidin 3,5-diglucoside <=> CoA + Delphinidin 3-glucoside 5-caffoyl-glucoside + H+ in the cytoplasm. hydroxycinnamoyl-CoA:anthocyanidin 3,5-diglucoside 5-O-glucoside-6-O-hydroxycinnamoyltransferase, encoded by HPB14_RS03270.
- 4-coumaroyl-CoA(4-) + Pelargonidin 3,5-di-beta-D-glucoside <=> Pelargonidin 3-O-beta-D-glucoside 5-O-(6-coumaroyl-beta-D-glucoside) + CoA in the cytoplasm. hydroxycinnamoyl-CoA:anthocyanidin 3,5-diglucoside 5-O-glucoside-6-O-hydroxycinnamoyltransferase, encoded by HPB14_RS03270.
- 4-coumaroyl-CoA(4-) + Delphinidin 3,5-diglucoside <=> Delphinidin 3-O-beta-D-glucoside 5-O-(6-coumaroyl-beta-D-glucoside) + CoA in the cytoplasm. hydroxycinnamoyl-CoA:anthocyanidin 3,5-diglucoside 5-O-glucoside-6-O-hydroxycinnamoyltransferase, encoded by HPB14_RS03270.
- Caffeoyl-CoA + Cyanin <=> Cyanidin 3-glucoside 5-caffeoylglucoside + CoA + H+ in the cytoplasm. hydroxycinnamoyl-CoA:anthocyanidin 3,5-diglucoside 5-O-glucoside-6-O-hydroxycinnamoyltransferase, encoded by HPB14_RS03270.
- 4-coumaroyl-CoA(4-) + Cyanin <=> Cyanidin 3-O-beta-D-glucoside 5-O-(6-coumaroyl-beta-D-glucoside) + CoA in the cytoplasm. hydroxycinnamoyl-CoA:anthocyanidin 3,5-diglucoside 5-O-glucoside-6-O-hydroxycinnamoyltransferase, encoded by HPB14_RS03270.
- anthranilate + Malonyl-CoA <=> CoA + N-Malonylanthranilate in the cytoplasm. Malonyl-CoA:anthranilate N-malonyltransferase, encoded by HPB14_RS03540.
- 16-Methoxy-2,3-dihydro-3-hydroxytabersonine + S-Adenosyl-L-methionine <=> S-Adenosyl-L-homocysteine + Deacetoxyvindoline + H+ in the cytoplasm. S-adenosyl-L-methionine:16-methoxy-2,3-dihydro-3-hydroxytabersonine N-methyltransferase, encoded by WP_000062697.1 or HPB14_RS01905.
- S-Adenosyl-L-methionine + Apigenin <=> Acacetin + S-Adenosyl-L-homocysteine + H+ in the cytoplasm. S-Adenosyl-L-methionine:5,7,4-trihydroxyflavone 4-O-methyltransferase, encoded by HPB14_RS04830.
- NAD+ + (R)-Mandelate <=> Benzoylformate + H+ + NADH in the cytoplasm. (R)-mandelate:NAD+ 2-oxidoreductase, encoded by HPB14_RS05635 or WP_000860856.1.
- H2O + NAD+ + (R)-(+)-Citronellal <=> Citronellate + 2 H+ + NADH in the cytoplasm. (R)-(+)-Citronellal:NAD+ Oxidoreductase, encoded by WP_000860856.1 or HPB14_RS05635.
- H2O + NAD+ + (S)-3,7-Dimethyloct-6-enal <=> Citronellate + 2 H+ + NADH in the cytoplasm. (S)-(-)-Citronellal:NAD+ Oxidoreductase, encoded by WP_000860856.1 or HPB14_RS05635.

Genes: WP_001169379.1, HPB14_RS03270, HPB14_RS03540, WP_000062697.1, HPB14_RS01905, HPB14_RS05635, WP_000860856.1, HPB14_RS04830

Subsystem: Flavonoid, isoflavonoid, and polyphenol metabolism